495.30 (emmamglass/ProbioticsAndWomensHealth): Tyrosine metabolism
Organism: Neisseria elongata
8 reactions and 8 genes.
The model file names no subsystems; reactions are grouped by the subsystem or pathway that their identifiers have in BiGG, VMH, KEGG or MetaCyc, so a group may be only a fragment of its pathway.
Identifiers like reh:H16_B1699 are KEGG genes, often of other species, which seem to stand in for this genome's matching genes.

- 3,4-Dihydroxymandelaldehyde + NADH + H+ <-> 3,4-Dihydroxyphenylethyleneglycol + NAD in the cytosol. 3,4-Dihydroxyphenylglycolaldehyde Reductase (EC 1.1.1.1), encoded by reh:H16_B1699 or nel:NELON_09690 or std:SPPN_10495.
- L-Dopa + O2 -> 4-(L-Alanin-3-yl)-2-hydroxy-cis,cis-muconate 6-semialdehyde + H+ in the cytosol. 3,4-Dihydroxy-L-Phenylalanine:Oxygen 4,5-Oxidoreductase (Recyclizing) (EC 1.13.11.-, 1.13.11.29), encoded by aaz:ADJ80_03655 or nel:NELON_00980.
- 2-Oxohept-3-enedioate + H2O <-> 2,4-Dihydroxyhept-2-enedioate in the cytosol. rxn02883 (EC 4.2.1.-), encoded by bpt:Bpet2634.
- 2-Hydroxyhepta-2,4-dienedioate + H2O <-> 2,4-Dihydroxyhept-2-enedioate in the cytosol. 2,4-dihydroxyhept-2-enedioate hydro-lyase (EC 4.2.1.-), encoded by bpt:Bpet2634.
- 3-Fumarylpyruvate + H2O -> Pyruvate + H+ + Fumarate in the cytosol. 3-Fumarylpyruvate Fumarylhydrolase (EC 3.7.1.-, 3.7.1.20, 3.7.1.5), encoded by pse:NH8B_1487.
- 3-Hydroxyphenylacetate + NADH + O2 + H+ -> Homoprotocatechuate + H2O + NAD in the cytosol. 3-Hydroxyphenylacetate,NADH:oxygen oxidoreductase (3-hydroxylating) (EC 1.14.13.3, 1.14.14.9), encoded by nel:NELON_00345.
- 2 p-hydroxyphenylpyruvate + O2 -> 2 4-Hydroxyphenylacetate + 2 CO2 in the cytosol. 4-Hydroxyphenylpyruvate:oxygen oxidoreductase (decarboxylating) (EC 1.2.3.13), no gene assigned.
- 4-Hydroxyphenylacetate + NADH + O2 + H+ -> Homoprotocatechuate + H2O + NAD in the cytosol. 4-hydroxyphenylacetate,NADH:oxygen oxidoreductase (3-hydroxylating) (EC 1.14.13.3, 1.14.14.9), encoded by nel:NELON_00345.

Genes: reh:H16_B1699, nel:NELON_09690, std:SPPN_10495, aaz:ADJ80_03655, nel:NELON_00980, bpt:Bpet2634, pse:NH8B_1487, nel:NELON_00345